A KEGG organism pathway
Organism: Enterobacter sp. ODB01 (Prokaryotes > Bacteria > Enterobacteria > Enterobacter) (part 2 of 2)
Projected from a reference pathway through KEGG orthologs, so not all of it need apply to this organism.

## Reaction sequence 11
(9) Enoylpimeloyl-[acp] methyl ester => Pimeloyl-[acyl-carrier protein] methyl ester. Enoylpimeloyl-[acp] methyl ester + NADPH + H+ <=> Pimeloyl-[acyl-carrier protein] methyl ester + NADP+ (R10122, EC 1.3.1.10). Catalysed by enoyl-[acyl-carrier protein] reductase I: A4308_16660.
(10) Pimeloyl-[acyl-carrier protein] methyl ester => Pimeloyl-[acyl-carrier protein]. Pimeloyl-[acyl-carrier protein] methyl ester + H2O <=> Pimeloyl-[acyl-carrier protein] + Methanol (R09725, EC 3.1.1.85). Catalysed by pimeloyl-[acyl-carrier protein] methyl ester esterase: A4308_05475.

## Reaction sequence 12 (genes listed for only part of it)
(1) GTP => 2,5-Diamino-6-(5-phospho-D-ribosylamino)pyrimidin-4(3H)-one. GTP + 4 H2O <=> Formate + 2,5-Diamino-6-(5-phospho-D-ribosylamino)pyrimidin-4(3H)-one + 2 Orthophosphate (R00425, EC 3.5.4.25). Catalysed by GTP cyclohydrolase II: ribA (A4308_16725).
(2) 2,5-Diamino-6-(5-phospho-D-ribosylamino)pyrimidin-4(3H)-one => 5-Amino-6-(5'-phosphoribosylamino)uracil. 2,5-Diamino-6-(5-phospho-D-ribosylamino)pyrimidin-4(3H)-one + H2O <=> 5-Amino-6-(5'-phosphoribosylamino)uracil + Ammonia (R03459, EC 3.5.4.26). Catalysed by diaminohydroxyphosphoribosylaminopyrimidine deaminase / 5-amino-6-(5-phosphoribosylamino)uracil reductase: ribD (A4308_08815).
(3) 5-Amino-6-(5'-phosphoribosylamino)uracil => 5-Amino-6-(5'-phospho-D-ribitylamino)uracil. 5-Amino-6-(5'-phospho-D-ribitylamino)uracil + NADP+ <=> 5-Amino-6-(5'-phosphoribosylamino)uracil + NADPH + H+ (R03458, EC 1.1.1.193). Catalysed by diaminohydroxyphosphoribosylaminopyrimidine deaminase / 5-amino-6-(5-phosphoribosylamino)uracil reductase: ribD.
(4) 5-Amino-6-(5'-phospho-D-ribitylamino)uracil => 5-Amino-6-(1-D-ribitylamino)uracil. 5-Amino-6-(5'-phospho-D-ribitylamino)uracil + H2O <=> 5-Amino-6-(1-D-ribitylamino)uracil + Orthophosphate (R07280, EC 3.1.3.104). Catalysed by FMN hydrolase / 5-amino-6-(5-phospho-D-ribitylamino)uracil phosphatase: A4308_11085; FMN hydrolase / 5-amino-6-(5-phospho-D-ribitylamino)uracil phosphatase: A4308_06225.
(5) New starting compound: D-Ribulose 5-phosphate => L-3,4-Dihydroxybutan-2-one 4-phosphate. D-Ribulose 5-phosphate <=> L-3,4-Dihydroxybutan-2-one 4-phosphate + Formate (R07281, EC 4.1.99.12). Catalysed by 3,4-dihydroxy 2-butanone 4-phosphate synthase: ribB (A4308_03665).
(6) 5-Amino-6-(1-D-ribitylamino)uracil + L-3,4-Dihydroxybutan-2-one 4-phosphate => 6,7-Dimethyl-8-(D-ribityl)lumazine. 5-Amino-6-(1-D-ribitylamino)uracil + L-3,4-Dihydroxybutan-2-one 4-phosphate <=> 6,7-Dimethyl-8-(D-ribityl)lumazine + 2 H2O + Orthophosphate (R04457, EC 2.5.1.78). Catalysed by 6,7-dimethyl-8-ribityllumazine synthase: ribH (A4308_08820).
(7) 6,7-Dimethyl-8-(D-ribityl)lumazine => Riboflavin. 2 6,7-Dimethyl-8-(D-ribityl)lumazine <=> Riboflavin + 5-Amino-6-(1-D-ribitylamino)uracil (R00066, EC 2.5.1.9). Catalysed by riboflavin synthase: A4308_14195.
(8) Riboflavin => FMN. Reaction R00549. No gene is listed for this step.
(9) FMN => FAD. Reaction R00161. No gene is listed for this step.

## Reaction sequence 13 (genes listed for only part of it)
(1) L-Glutamyl-tRNA(Glu) => (S)-4-Amino-5-oxopentanoate. Reaction R04109 (hemA), as in step 2 of reaction sequence 10.
(2) (S)-4-Amino-5-oxopentanoate => 5-Aminolevulinate. Reaction R02272. No gene is listed for this step.
(3) 5-Aminolevulinate => Porphobilinogen. Reaction R00036 (A4308_08595), as in step 4 of reaction sequence 10.
(4) Porphobilinogen => Hydroxymethylbilane. Reaction R00084 (hemC), as in step 5 of reaction sequence 10.
(5) Hydroxymethylbilane => Uroporphyrinogen III. Reaction R03165 (hemD), as in step 6 of reaction sequence 10.
(6) Uroporphyrinogen III => Precorrin 2. 2 S-Adenosyl-L-methionine + Uroporphyrinogen III <=> 2 S-Adenosyl-L-homocysteine + Precorrin 2 (R03194, EC 2.1.1.107). Catalysed by uroporphyrin-III C-methyltransferase / precorrin-2 dehydrogenase / sirohydrochlorin ferrochelatase: A4308_02475, cysG (A4308_05325); uroporphyrin-III C-methyltransferase: A4308_06270.
(7) Precorrin 2 => Sirohydrochlorin. Precorrin 2 + NAD+ <=> Sirohydrochlorin + NADH + H+ (R03947, EC 1.3.1.76). Catalysed by uroporphyrin-III C-methyltransferase / precorrin-2 dehydrogenase / sirohydrochlorin ferrochelatase: A4308_02475, cysG.
(8) Sirohydrochlorin => Siroheme. Siroheme + 2 H+ <=> Fe2+ + Sirohydrochlorin (R02864, EC 4.99.1.4). Catalysed by uroporphyrin-III C-methyltransferase / precorrin-2 dehydrogenase / sirohydrochlorin ferrochelatase: A4308_02475, cysG.

## Reaction sequence 14 (genes listed for only part of it)
(1) L-Aspartate => Iminoaspartate. L-Aspartate + Oxygen <=> Iminoaspartate + Hydrogen peroxide (R00481, EC 1.4.3.16). Catalysed by L-aspartate oxidase: A4308_21415. Alternatively: L-Aspartate + NAD+ <=> Iminoaspartate + NADH + H+ (R07410, EC 1.4.1.21). Catalysed by aspartate dehydrogenase: A4308_03105. Alternatively: L-Aspartate + NADP+ <=> Iminoaspartate + NADPH + H+ (R07407, EC 1.4.1.21). Catalysed by aspartate dehydrogenase: A4308_03105.
(2) Iminoaspartate => Quinolinate. Quinolinate + 2 H2O + Orthophosphate <=> Iminoaspartate + Glycerone phosphate (R04292, EC 2.5.1.72). Catalysed by quinolinate synthase: A4308_10475.
(3) Quinolinate => Nicotinate D-ribonucleotide. Reaction R03348. No gene is listed for this step.
(4) Nicotinate D-ribonucleotide => Deamino-NAD+. ATP + Nicotinate D-ribonucleotide <=> Diphosphate + Deamino-NAD+ (R03005, EC 2.7.7.18). Catalysed by nicotinate-nucleotide adenylyltransferase: A4308_10065.
(5) Deamino-NAD+ => NAD+. ATP + Deamino-NAD+ + Ammonia <=> AMP + Diphosphate + NAD+ (R00189, EC 6.3.1.5). Catalysed by NAD+ synthase: nadE (A4308_13740).

## Reaction sequence 15 (genes listed for only part of it)
(1) L-Glutamine => Carbamoyl phosphate. Reaction R00575. No gene is listed for this step.
(2) Carbamoyl phosphate => N-Carbamoyl-L-aspartate. Carbamoyl phosphate + L-Aspartate <=> Orthophosphate + N-Carbamoyl-L-aspartate (R01397, EC 2.1.3.2). Catalysed by aspartate carbamoyltransferase catalytic subunit: A4308_00320; aspartate carbamoyltransferase regulatory subunit: A4308_00325.
(3) N-Carbamoyl-L-aspartate => (S)-Dihydroorotate. (S)-Dihydroorotate + H2O <=> N-Carbamoyl-L-aspartate (R01993, EC 3.5.2.3). Catalysed by dihydroorotase: A4308_00420, A4308_13090.
(4) (S)-Dihydroorotate => Orotate. (S)-Dihydroorotate + Quinone <=> Orotate + Hydroquinone (R01868, EC 1.3.5.2). Catalysed by dihydroorotate dehydrogenase: A4308_11890.
(5) Orotate + 5-Phospho-alpha-D-ribose 1-diphosphate => Orotidine 5'-phosphate. Orotidine 5'-phosphate + Diphosphate <=> Orotate + 5-Phospho-alpha-D-ribose 1-diphosphate (R01870, EC 2.4.2.10). Catalysed by orotate phosphoribosyltransferase: pyrE (A4308_07660).
(6) Orotidine 5'-phosphate => UMP. Orotidine 5'-phosphate <=> UMP + CO2 (R00965, EC 4.1.1.23). Catalysed by orotidine-5'-phosphate decarboxylase: A4308_16705.

## Reaction sequence 16 (genes listed for only part of it)
(1) D-Erythrose 4-phosphate <=> 4-Phospho-D-erythronate. D-Erythrose 4-phosphate + NAD+ + H2O <=> 4-Phospho-D-erythronate + NADH + H+ (R01825, EC 1.2.1.72). Catalysed by D-erythrose 4-phosphate dehydrogenase: gapA (A4308_03075).
(2) 4-Phospho-D-erythronate <=> 2-Oxo-3-hydroxy-4-phosphobutanoate. 4-Phospho-D-erythronate + NAD+ <=> 2-Oxo-3-hydroxy-4-phosphobutanoate + NADH + H+ (R04210, EC 1.1.1.290). Catalysed by erythronate-4-phosphate dehydrogenase: A4308_20340.
(3) 2-Oxo-3-hydroxy-4-phosphobutanoate <=> O-Phospho-4-hydroxy-L-threonine. O-Phospho-4-hydroxy-L-threonine + 2-Oxoglutarate <=> 2-Oxo-3-hydroxy-4-phosphobutanoate + L-Glutamate (R05085, EC 2.6.1.52). Catalysed by phosphoserine aminotransferase: A4308_11490.
(4) O-Phospho-4-hydroxy-L-threonine => 2-Amino-3-oxo-4-phosphonooxybutyrate. Reaction R05681. No gene is listed for this step.
(5) 2-Amino-3-oxo-4-phosphonooxybutyrate => 3-Amino-2-oxopropyl phosphate. Reaction R07406. No gene is listed for this step.
(6) 3-Amino-2-oxopropyl phosphate => Pyridoxine phosphate. 3-Amino-2-oxopropyl phosphate + 1-Deoxy-D-xylulose 5-phosphate <=> Pyridoxine phosphate + Orthophosphate + 2 H2O (R05838, EC 2.6.99.2). Catalysed by pyridoxine 5-phosphate synthase: A4308_21365.
(7) Pyridoxine phosphate => Pyridoxal phosphate. Pyridoxine phosphate + Oxygen <=> Hydrogen peroxide + Pyridoxal phosphate (R00278, EC 1.4.3.5). Catalysed by pyridoxamine 5'-phosphate oxidase: A4308_14325.

## Reaction sequence 17 (genes listed for only part of it)
(1) UMP <=> UDP. Reaction R00158. No gene is listed for this step.
(2) UDP <=> UTP. ATP + UDP <=> ADP + UTP (R00156, EC 2.7.4.6). Catalysed by nucleoside-diphosphate kinase: A4308_21150.
(3) UTP => CTP. ATP + UTP + Ammonia <=> ADP + Orthophosphate + CTP (R00571, EC 6.3.4.2). Catalysed by CTP synthase: pyrG (A4308_02535). Alternatively: ATP + UTP + L-Glutamine + H2O <=> ADP + Orthophosphate + CTP + L-Glutamate (R00573, EC 6.3.4.2). Catalysed by CTP synthase: pyrG.
(4) CTP <=> CDP. ATP + CDP <=> ADP + CTP (R00570, EC 2.7.4.6). Catalysed by nucleoside-diphosphate kinase: A4308_21150.

## Reaction sequence 18 (genes listed for only part of it)
(1) Tetrahydrofolate => 5,10-Methylenetetrahydrofolate. 5,10-Methylenetetrahydrofolate + Glycine + H2O <=> Tetrahydrofolate + L-Serine (R00945, EC 2.1.2.1). Catalysed by glycine hydroxymethyltransferase: A4308_21290.
(2) 5,10-Methylenetetrahydrofolate <=> 5,10-Methenyltetrahydrofolate. 5,10-Methylenetetrahydrofolate + NADP+ <=> 5,10-Methenyltetrahydrofolate + NADPH (R01220, EC 1.5.1.5). Catalysed by methylenetetrahydrofolate dehydrogenase (NADP+) / methenyltetrahydrofolate cyclohydrolase: A4308_09340.
(3) 5,10-Methenyltetrahydrofolate <=> 10-Formyltetrahydrofolate. 5,10-Methenyltetrahydrofolate + H2O <=> 10-Formyltetrahydrofolate + H+ (R01655, EC 3.5.4.9). Catalysed by methylenetetrahydrofolate dehydrogenase (NADP+) / methenyltetrahydrofolate cyclohydrolase: A4308_09340.
(4) 10-Formyltetrahydrofolate => Tetrahydrofolate. Reaction R00943. No gene is listed for this step.

## Further reactions
- Cob(II)yrinate a,c diamide => Adenosyl cobyrinate a,c diamide. 2 ATP + 2 Cob(II)yrinate a,c diamide + [Reduced NADPH---hemoprotein reductase] <=> 2 Triphosphate + 2 Adenosyl cobyrinate a,c diamide + [Oxidized NADPH---hemoprotein reductase] (R12184, EC 2.5.1.17). Catalysed by cob(I)alamin adenosyltransferase: A4308_16775.
- Coproporphyrin III => Fe-coproporphyrin III. Fe-coproporphyrin III + 2 H+ <=> Coproporphyrin III + Fe2+ (R11329, EC 4.99.1.9). Catalysed by protoporphyrin/coproporphyrin ferrochelatase: A4308_09190.
- D-Fructose 6-phosphate => D-Mannose 6-phosphate. D-Mannose 6-phosphate <=> D-Fructose 6-phosphate (R00772, EC 5.3.1.8). Catalysed by mannose-6-phosphate isomerase: A4308_14430.
- 7,8-Dihydroneopterin => 6-(Hydroxymethyl)-7,8-dihydropterin. 7,8-Dihydroneopterin <=> Glycolaldehyde + 6-(Hydroxymethyl)-7,8-dihydropterin (R03504, EC 4.1.2.25). Catalysed by 7,8-dihydroneopterin aldolase/epimerase/oxygenase: folB (A4308_03705).
- 6-(Hydroxymethyl)-7,8-dihydropterin => Dihydropteroate. 6-(Hydroxymethyl)-7,8-dihydropterin + 4-Aminobenzoate <=> Dihydropteroate + H2O (R03066, EC 2.5.1.15). Catalysed by dihydropteroate synthase: folP (A4308_04270).
- 6-Hydroxymethyl-7,8-dihydropterin diphosphate => Dihydropteroate. 6-Hydroxymethyl-7,8-dihydropterin diphosphate + 4-Aminobenzoate <=> Diphosphate + Dihydropteroate (R03067, EC 2.5.1.15). Catalysed by dihydropteroate synthase: folP.
- Dihydropteroate => Dihydrofolate. ATP + Dihydropteroate + L-Glutamate <=> ADP + Orthophosphate + Dihydrofolate (R02237, EC 6.3.2.12, 6.3.2.17). Catalysed by dihydrofolate synthase / folylpolyglutamate synthase: A4308_20315.
- D-Glucose 1-phosphate => UDP-glucose. UTP + D-Glucose 1-phosphate <=> Diphosphate + UDP-glucose (R00289, EC 2.7.7.9). Catalysed by UTP--glucose-1-phosphate uridylyltransferase: A4308_17185, A4308_19305.
- UDP-glucose => UDP-glucuronate. UDP-glucose + H2O + 2 NAD+ <=> UDP-glucuronate + 2 NADH + 2 H+ (R00286, EC 1.1.1.22). Catalysed by UDPglucose 6-dehydrogenase: A4308_19220.
- 2-Dehydropantoate => (R)-Pantoate. (R)-Pantoate + NADP+ <=> 2-Dehydropantoate + NADPH + H+ (R02472, EC 1.1.1.169). Catalysed by 2-dehydropantoate 2-reductase: A4308_08865, A4308_09535.
- D-4'-Phosphopantothenate => (R)-4'-Phosphopantothenoyl-L-cysteine. CTP + D-4'-Phosphopantothenate + L-Cysteine <=> CMP + Diphosphate + (R)-4'-Phosphopantothenoyl-L-cysteine (R04231, EC 6.3.2.5). Catalysed by phosphopantothenoylcysteine decarboxylase / phosphopantothenate---cysteine ligase: A4308_07675.
- (R)-4'-Phosphopantothenoyl-L-cysteine => Pantetheine 4'-phosphate. (R)-4'-Phosphopantothenoyl-L-cysteine <=> Pantetheine 4'-phosphate + CO2 (R03269, EC 4.1.1.36). Catalysed by phosphopantothenoylcysteine decarboxylase / phosphopantothenate---cysteine ligase: A4308_07675.
- Pantetheine 4'-phosphate => Dephospho-CoA. ATP + Pantetheine 4'-phosphate <=> Diphosphate + Dephospho-CoA (R03035, EC 2.7.7.3). Catalysed by pantetheine-phosphate adenylyltransferase: coaD (A4308_07700).
- L-Valine <=> 3-Methyl-2-oxobutanoic acid. L-Valine + 2-Oxoglutarate <=> 3-Methyl-2-oxobutanoic acid + L-Glutamate (R01214, EC 2.6.1.42). Catalysed by branched-chain amino acid aminotransferase: A4308_06410.
- Pantothenate => D-4'-Phosphopantothenate. ATP + Pantothenate <=> ADP + D-4'-Phosphopantothenate (R03018, EC 2.7.1.33). Catalysed by type I pantothenate kinase: A4308_08115.
- 8-Amino-7-(carboxyamino)nonanoate => Dethiobiotin. 8-Amino-7-(carboxyamino)nonanoate + ATP <=> Dethiobiotin + ADP + Orthophosphate (R12934, EC 6.3.3.3). Catalysed by dethiobiotin synthetase: bioD, A4308_14690.
- 7,8-Dihydroneopterin 3'-triphosphate => Dihydroneopterin phosphate. 7,8-Dihydroneopterin 3'-triphosphate + H2O <=> Dihydroneopterin phosphate + Diphosphate (R04638, EC 3.6.1.67). Catalysed by dihydroneopterin triphosphate diphosphatase: nudB (A4308_18010).
- Chorismate => 4-Amino-4-deoxychorismate. Chorismate + L-Glutamine <=> 4-Amino-4-deoxychorismate + L-Glutamate (R01716, EC 2.6.1.85). Catalysed by para-aminobenzoate synthetase component II: A4308_05290; para-aminobenzoate synthetase component I: pabB (A4308_17745).
- 4-Amino-4-deoxychorismate => 4-Aminobenzoate. 4-Amino-4-deoxychorismate <=> 4-Aminobenzoate + Pyruvate (R05553, EC 4.1.3.38). Catalysed by 4-amino-4-deoxychorismate lyase: A4308_13295.
- Phylloquinone => Phylloquinol. Phylloquinone + NADH + H+ <=> Phylloquinol + NAD+ (R03816, EC 1.6.5.2). Catalysed by NAD(P)H dehydrogenase (quinone): A4308_15090; NAD(P)H dehydrogenase (quinone): A4308_12805; NAD(P)H dehydrogenase (quinone): A4308_00605.
- Heme => Heme O. Heme + H2O + trans,trans-Farnesyl diphosphate <=> Heme O + Diphosphate (R07411, EC 2.5.1.141). Catalysed by heme o synthase: A4308_08880.
- GTP => 7,8-Dihydroneopterin 3'-triphosphate. GTP + H2O <=> 7,8-Dihydroneopterin 3'-triphosphate + Formate (R00424, EC 3.5.4.16). Catalysed by GTP cyclohydrolase IA: folE (A4308_19720).
- 7,8-Dihydroneopterin 3'-triphosphate => 6-Pyruvoyltetrahydropterin. 7,8-Dihydroneopterin 3'-triphosphate <=> 6-Pyruvoyltetrahydropterin + Triphosphate (R04286, EC 4.2.3.12). Catalysed by 6-pyruvoyltetrahydropterin/6-carboxytetrahydropterin synthase: A4308_02500.
- 4-Methyl-5-(2-phosphooxyethyl)thiazole + 4-Amino-5-hydroxymethyl-2-methylpyrimidine diphosphate => Thiamin monophosphate. 4-Amino-5-hydroxymethyl-2-methylpyrimidine diphosphate + 4-Methyl-5-(2-phosphooxyethyl)thiazole <=> Diphosphate + Thiamin monophosphate (R03223, EC 2.5.1.3). Catalysed by thiamine-phosphate pyrophosphorylase: A4308_08225.
- Menaquinone => Menaquinol. Menaquinone + H+ + NADH <=> Menaquinol + NAD+ (R02964, EC 1.6.5.2). Catalysed by NAD(P)H dehydrogenase (quinone): A4308_15090; NAD(P)H dehydrogenase (quinone): A4308_12805; NAD(P)H dehydrogenase (quinone): A4308_00605.
- NAD+ => NADP+. ATP + NAD+ <=> ADP + NADP+ (R00104, EC 2.7.1.23). Catalysed by NAD+ kinase: ppnK (A4308_01775).
- Tetrahydrofolate <=> THF-L-glutamate. ATP + Tetrahydrofolate + L-Glutamate <=> ADP + Orthophosphate + THF-L-glutamate (R00942, EC 6.3.2.17). Catalysed by dihydrofolate synthase / folylpolyglutamate synthase: A4308_20315.
- UDP-glucuronate <=> UDP-D-galacturonate (R01385, EC 5.1.3.6). Catalysed by UDP-glucuronate 4-epimerase: A4308_19215.
- 4-Amino-5-hydroxymethyl-2-methylpyrimidine => 4-Amino-2-methyl-5-(phosphooxymethyl)pyrimidine. ATP + 4-Amino-5-hydroxymethyl-2-methylpyrimidine <=> ADP + 4-Amino-2-methyl-5-(phosphooxymethyl)pyrimidine (R03471, EC 2.7.1.49). Catalysed by hydroxymethylpyrimidine/phosphomethylpyrimidine kinase: A4308_19510.
- 5-(2-Hydroxyethyl)-4-methylthiazole => 4-Methyl-5-(2-phosphooxyethyl)thiazole. ATP + 5-(2-Hydroxyethyl)-4-methylthiazole <=> ADP + 4-Methyl-5-(2-phosphooxyethyl)thiazole (R04448, EC 2.7.1.50). Catalysed by hydroxyethylthiazole kinase: A4308_19515.
- Pyridoxal <=> Pyridoxal phosphate. ATP + Pyridoxal <=> ADP + Pyridoxal phosphate (R00174, EC 2.7.1.35). Catalysed by pyridoxine kinase: A4308_14335, pdxK (A4308_20745).
- L-Methionine => S-Adenosyl-L-methionine. Orthophosphate + Diphosphate + S-Adenosyl-L-methionine <=> ATP + L-Methionine + H2O (R00177, EC 2.5.1.6). Catalysed by S-adenosylmethionine synthetase: A4308_03215.
- Nicotinamide => Nicotinate. Nicotinamide + H2O <=> Nicotinate + Ammonia (R01268, EC 3.5.1.19). Catalysed by nicotinamidase/pyrazinamidase: A4308_13615.
- Nicotinate => Nicotinate D-ribonucleotide. Nicotinate D-ribonucleotide + Diphosphate + ADP + Orthophosphate <=> Nicotinate + 5-Phospho-alpha-D-ribose 1-diphosphate + ATP + H2O + H+ (R01724, EC 6.3.4.21). Catalysed by nicotinate phosphoribosyltransferase: A4308_11605.
- Cob(I)alamin => Cobamide coenzyme. ATP + Cob(I)alamin <=> Triphosphate + Cobamide coenzyme (R01492, EC 2.5.1.17). Catalysed by cob(I)alamin adenosyltransferase: A4308_16775.
- Pyridoxine <=> Pyridoxine phosphate. ATP + Pyridoxine <=> ADP + Pyridoxine phosphate (R01909, EC 2.7.1.35). Catalysed by pyridoxine kinase: A4308_14335, pdxK.
- L-Cysteine => [Enzyme]-S-sulfanylcysteine. [Enzyme]-cysteine + L-Cysteine <=> [Enzyme]-S-sulfanylcysteine + L-Alanine (R07460, EC 2.8.1.7). Catalysed by cysteine desulfurase: A4308_21245.
- THF-polyglutamate <=> THF-polyglutamate. ATP + THF-polyglutamate(n) + L-Glutamate <=> ADP + Orthophosphate + THF-polyglutamate(n+1) (R04241, EC 6.3.2.17). Catalysed by dihydrofolate synthase / folylpolyglutamate synthase: A4308_20315.

## Other genes on the map
- A4308_04175: hypothetical protein [K24843]

Name of this pathway: Biosynthesis of cofactors - Enterobacter sp. ODB01
KEGG pathway end01240

## Modules complete in this genome
- Thiamine biosynthesis, prokaryotes, AIR (+ DXP/tyrosine) => TMP/TPP (M00127)
- Adenine ribonucleotide biosynthesis, IMP => ADP,ATP (M00049)
- Menaquinone biosynthesis, chorismate (+ polyprenyl-PP) => menaquinol (M00116)
- Ubiquinone biosynthesis, prokaryotes, chorismate (+ polyprenyl-PP) => ubiquinol (M00117)
- Glutathione biosynthesis, glutamate => glutathione (M00118)
- Biotin biosynthesis, pimeloyl-ACP/CoA => biotin (M00123)
- Lipoic acid biosynthesis, plants and bacteria, octanoyl-ACP => dihydrolipoyl-E2/H (M00881)
- Molybdenum cofactor biosynthesis, GTP => molybdenum cofactor (M00880)
- Ubiquinone biosynthesis, O2-independent, prokaryotes, chorismate (+ polyprenyl-PP) => ubiquinol (M00989)
